1496.5982.PATRIC.KEGGprot.bhi (csbl/cdifficile_diet_interactions): Methane metabolism
Organism: an organism or community that the file does not name
14 reactions and 28 genes.
The model file names no subsystems; reactions are grouped by the subsystem or pathway that their identifiers have in BiGG, VMH, KEGG or MetaCyc, so a group may be only a fragment of its pathway.
Identifiers like cdc:CD196_0388 are KEGG genes, often of other species, which seem to stand in for this genome's matching genes.

- Glyceraldehyde3-phosphate + Glycerone-phosphate ⇌ D-fructose-1,6-bisphosphate in the cytosol. Fructose-Bisphosphate Aldolase, Putative (EC 4.1.2.13), encoded by cdc:CD196_0388 or cdc:CD196_2932.
- D-fructose-1,6-bisphosphate + H2O ⇌ D-fructose-6-phosphate + Phosphate in the cytosol. Fructose-1,6-Bisphosphatase, Putative / D-Fructose-1,6-Bisphosphate 1-Phosphohydrolase, Putative / Fbpase, Putative (EC 3.1.3.11), encoded by cdc:CD196_1051.
- D-arabino-6-Phospho-hex-3-ulose ⇌ D-fructose-6-phosphate in the cytosol. D-Arabino-Hex-3-Ulose-6-Phosphate Isomerase (EC 5.3.1.27), encoded by mfv:Mfer_1158 or ast:Asulf_00165.
- ATP + D-fructose-6-phosphate ⇌ ADP + H+ + D-fructose-1,6-bisphosphate in the cytosol. Phosphofructokinase (EC 2.7.1.11), encoded by cdf:CD630_33950 or cdf:CD630_31100 or pdc:CDIF630_03359.
- CO2 + 3 H+ + Reducedferredoxin ⇌ CO + H2O + Oxidizedferredoxin in the cytosol. carbon-monoxide,water:ferredoxin oxidoreductase (EC 1.2.7.4), encoded by twi:Thewi_0374 or cdf:CD630_01750 or cdc:CD196_0661 or cdf:CD630_01740 or dhy:DESAM_22496.
- 5-Methyl-H4MPT + CoA + CO → Acetyl-CoA + H+ + H4MPT in the cytosol. Carbon Monoxide Dehydrogenase/Acetyl-Coa Synthase (Codh/Acs) (EC 1.2.7.4, 1.2.99.2, 2.1.1.-), encoded by cdf:CD630_07260 or cdf:CD630_07250.
- H4MPT + L-Serine ⇌ 5,10-Methylenetetrahydromethanopterin + H2O + Glycine in the cytosol. 5,10-methylenetetrahydromethanopterin:glycine hydroxymethyltransferase (EC 2.1.2.-, 2.1.2.1), encoded by cdf:CD630_27260 or cdf:CD630_28340.
- 7,8-didemethyl-8-hydroxy-5-deazariboflavin + lactyl-(2)-diphospho-(5')-guanosine → 10-[(2S,3S,4R)-5-{[(1S)-1-carboxylatoethyl phosphonato]oxy}-2,3,4-trihydroxypentyl]-8-hydroxy- 2,4-dioxo-2H,3H,4H,10H-pyrimido[4,5-b]quinolin-3-ide + H+ + GMP in the cytosol. (2S)-Lactyl-2-Diphospho-5'-Guanosine:7,8-Didemethyl-8-Hydroxy-5-Deazariboflavin Lactylphosphotransferase (EC 2.7.8.28), encoded by mfv:Mfer_0319.
- 10-[(2S,3S,4R)-5-{[(1S)-1-carboxylatoethyl phosphonato]oxy}-2,3,4-trihydroxypentyl]-8-hydroxy- 2,4-dioxo-2H,3H,4H,10H-pyrimido[4,5-b]quinolin-3-ide + L-Glutamate + GTP → Coenzyme F420-1 + Phosphate + GDP + H+ in the cytosol. L-glutamate:coenzyme F420-0 ligase (GDP-forming) (EC 6.3.2.31), encoded by rxy:Rxyl_0973 or kbs:EPA93_18905 or mst:Msp_1402.
- Coenzyme F420-1 + L-Glutamate + GTP → Coenzyme F420 + Phosphate + GDP + H+ in the cytosol. L-glutamate:coenzyme F420-1 ligase (GDP-forming) (EC 6.3.2.34), encoded by rxy:Rxyl_0973 or kbs:EPA93_18905 or mst:Msp_1402.
- Formylmethanofuran + H2O ⇌ Methanofuran + Formate in the cytosol. rxn07849 (EC 1.2.99.5), encoded by pdc:CDIF630_00293 or dfl:DFE_1350 or afg:AFULGI_00004370.
- Formate + NADP → NADPH + CO2 in the cytosol. Formate dehydrogenase (NADP+) (EC 1.17.1.10, 1.2.1.43), encoded by chy:CHY_0733 or psel:GM415_12865.
- (CH3)2NH + CoM ⇌ Methyl CoM + Methanamine in the cytosol. dimethylamine:5-hydroxybenzimidazolylcobamide Co-methyltransferase (EC 2.1.1.249), encoded by psor:RSJ16_09065.
- Methanamine + L-Glutamate ⇌ N-Methyl-L-glutamate + NH3 in the cytosol. Methylamine:L-glutamate N-methyltransferase (EC 2.1.1.21), encoded by pdc:CDIF630_00947.

Genes: cdc:CD196_1051, cdc:CD196_0388, cdc:CD196_2932, twi:Thewi_0374, cdf:CD630_01750, cdc:CD196_0661, cdf:CD630_01740, dhy:DESAM_22496, chy:CHY_0733, psel:GM415_12865, rxy:Rxyl_0973, kbs:EPA93_18905, mst:Msp_1402, cdf:CD630_27260, cdf:CD630_28340, pdc:CDIF630_00947, mfv:Mfer_0319, pdc:CDIF630_00293, dfl:DFE_1350, afg:AFULGI_00004370, cdf:CD630_07260, cdf:CD630_07250, mfv:Mfer_1158, ast:Asulf_00165, cdf:CD630_33950, cdf:CD630_31100, pdc:CDIF630_03359, psor:RSJ16_09065